One subsystem of bin_196 (David-Lee86/min-com-choc), a genome-scale metabolic model of an organism or community that the file does not name: 4 reactions and 10 genes.

- IMP + H2O + NAD+ <-> XMP + NADH + H+ in the cytosol. IMP:NAD+ oxidoreductase, encoded by (bin_196_contig51_3270_3890_-) or (bin_196_contig51_2851_3186_-) or (bin_196_contig51_2421_2885_-) or (bin_196_contig97_15112_16620_+).
- XMP + H2O -> xanthosine + phosphate in the cytosol. Xanthosine 5'-phosphate phosphohydrolase, encoded by (bin_196_contig74_1_222_-) or (bin_196_contig27_5911_6663_-) or (bin_196_contig3_4375_4806_+) or (bin_196_contig17_775_1446_+) or (bin_196_contig3_4044_4439_+).
- xanthosine + phosphate <-> xanthine + α-D-ribose-1-phosphate in the cytosol. Xanthosine:orthophosphate ribosyltransferase, encoded by bin_196_contig96_2961_3254_-.
- xanthine + NAD+ + H2O <-> urate + NADH + H+ in the cytosol. xanthine:NAD+ oxidoreductase, no gene assigned.

Subsystem: inosine 5'-phosphate degradation